Cardiolipin Biosynthesis CL(a-13:0/i-21:0/i-12:0/a-17:0) (SMP0048266, PW049172)

Organism: Homo sapiens
Category: Disease

Description
Cardiolipin (CL) is an important component of the inner mitochondrial membrane where it constitutes about 20% of the total lipid composition. It is essential for the optimal function of numerous enzymes that are involved in mitochondrial energy metabolism. (Wikipedia) Cardiolipin biosynthesis occurs mainly in the mitochondria, but there also exists an alternative synthesis route for CDP-diacylglycerol that takes place in the endoplasmic reticulum. This second route may supplement this pathway. All membrane-localized enzymes are coloured dark green in the image. First, dihydroxyacetone phosphate (or glycerone phosphate) from glycolysis is used by the cytosolic enzyme glycerol-3-phosphate dehydrogenase [NAD(+)] to synthesize sn-glycerol 3-phosphate. Second, the mitochondrial outer membrane enzyme glycerol-3-phosphate acyltransferase esterifies an acyl-group to the sn-1 position of sn-glycerol 3-phosphate to form 1-acyl-sn-glycerol 3-phosphate (lysophosphatidic acid or LPA). Third, the enzyme 1-acyl-sn-glycerol-3-phosphate acyltransferase converts LPA into phosphatidic acid (PA or 1,2-diacyl-sn-glycerol 3-phosphate) by esterifying an acyl-group to the sn-2 position of the glycerol backbone. PA is then transferred to the inner mitochondrial membrane to continue cardiolipin synthesis. Fourth, magnesium-dependent phosphatidate cytidylyltransferase catalyzes the conversion of PA into CDP-diacylglycerol. Fifth, CDP-diacylglycerol--glycerol-3-phosphate 3-phosphatidyltransferase synthesizes phosphatidylglycerophosphate (PGP). Sixth, phosphatidylglycerophosphatase and protein-tyrosine phosphatase dephosphorylates PGP to form phosphatidylglycerol (PG). Last, cardiolipin synthase catalyzes the synthesis of cardiolipin by transferring a phosphatidyl group from a second CDP-diacylglycerol to PG. It requires a divalent metal cation cofactor. Newly synthesized cardiolipins undergo remodeling, a process carried out by the enzyme tafazzin. A mutated tafazzin gene disrupts this post-synthetic remodeling and causes Barth syndrome (BTHS), an X-linked human disease (PMID: 16973164). BTHS patients seem to lack acyl specificity and consequently, many potential cardiolipin species can exist (PMID: 16226238).

Proteins
Phosphatidate cytidylyltransferase 2 (CDS2, O95674); Cardiolipin synthase (CRLS1, Q9UJA2); CDP-diacylglycerol--glycerol-3-phosphate 3-phosphatidyltransferase, mitochondrial (PGS1, Q32NB8); Glycerol-3-phosphate acyltransferase 1, mitochondrial (GPAM, Q9HCL2); Glycerol-3-phosphate dehydrogenase [NAD(+)], cytoplasmic (GPD1, P21695); Phosphatidylglycerophosphatase and protein-tyrosine phosphatase 1 (PTPMT1, Q8WUK0); 1-acyl-sn-glycerol-3-phosphate acyltransferase epsilon (AGPAT5, Q9NUQ2)

Metabolites
Anteisotridecanoyl-CoA; CDP-DG(a-13:0/i-21:0); CDP-DG(i-12:0/a-17:0); CL(a-13:0/i-21:0/i-12:0/a-17:0); Coenzyme A; Cytidine monophosphate; Cytidine triphosphate; Dihydroxyacetone phosphate; Glycerol 3-phosphate; Hydrogen Ion; Isoheneicosanoyl-CoA; LPA(a-13:0/0:0); NAD; NADH; PA(a-13:0/i-21:0); PG(a-13:0/i-21:0); PGP(a-13:0/i-21:0); Phosphate; Pyrophosphate; Water

Steps
1. NADH + Dihydroxyacetone phosphate + Hydrogen Ion => NAD + Glycerol 3-phosphate; catalysed by Glycerol-3-phosphate dehydrogenase [NAD(+)], cytoplasmic (GPD1)
2. Anteisotridecanoyl-CoA + Glycerol 3-phosphate => Coenzyme A + LPA(a-13:0/0:0); catalysed by Glycerol-3-phosphate acyltransferase 1, mitochondrial (GPAM)
3. Isoheneicosanoyl-CoA + LPA(a-13:0/0:0) => Coenzyme A + PA(a-13:0/i-21:0); catalysed by 1-acyl-sn-glycerol-3-phosphate acyltransferase epsilon (AGPAT5)
4. Cytidine triphosphate + PA(a-13:0/i-21:0) => CDP-DG(a-13:0/i-21:0) + Pyrophosphate; catalysed by Phosphatidate cytidylyltransferase 2 (CDS2); EC 2.7.7.41
5. CDP-DG(a-13:0/i-21:0) + Glycerol 3-phosphate => Cytidine monophosphate + PGP(a-13:0/i-21:0); catalysed by CDP-diacylglycerol--glycerol-3-phosphate 3-phosphatidyltransferase, mitochondrial (PGS1); EC 2.7.8.5
6. PGP(a-13:0/i-21:0) + Water => PG(a-13:0/i-21:0) + Phosphate; catalysed by Phosphatidylglycerophosphatase and protein-tyrosine phosphatase 1 (PTPMT1)
7. PG(a-13:0/i-21:0) + CDP-DG(i-12:0/a-17:0) => Cytidine monophosphate + CL(a-13:0/i-21:0/i-12:0/a-17:0); catalysed by Cardiolipin synthase (CRLS1)

Linked pathways
Glycolysis via Dihydroxyacetone phosphate

References
PMID 16678169, PMID 21173190, PMID 22409430, PMID 18238778, PMID 16460752, PMID 24549054, PMID 7772607, PMID 14702039, PMID 17974005